1348662.3 (emmamglass/PATHGENN): Dioxin degradation
Organism: Corynebacterium argentoratense DSM 44202
4 reactions and 2 genes.
The model file names no subsystems; reactions are grouped by the subsystem or pathway that their identifiers have in BiGG, VMH, KEGG or MetaCyc, so a group may be only a fragment of its pathway.
The model names genes by KEGG entries, such as ack:C380_15930. These are probably homologs, not this organism's own genes.

1. rxn03574 (rxn03574_c), EC 1.14.12.18
   4-Chlorobiphenyl + NADPH + O2 + H+ → cis-2,3-Dihydro-2,3-dihydroxy-4'-chlorobiphenyl + NADP  (cytosol)
   Genes: ack:C380_15930 or pna:Pnap_4151

2. biphenyl,NADH:oxygen oxidoreductase (2,3-hydroxylating) (rxn03573_c), EC 1.14.12.18
   4-Chlorobiphenyl + NADH + O2 + H+ → NAD + cis-2,3-Dihydro-2,3-dihydroxy-4'-chlorobiphenyl  (cytosol)
   Genes: ack:C380_15930 or pna:Pnap_4151

3. biphenyl,NADH2:oxygen oxidoreductase (2,3-hydroxylating) (rxn03575_c), EC 1.14.12.18
   Biphenyl + NADH + O2 + H+ → cis-2,3-Dihydro-2,3-dihydroxybiphenyl + NAD  (cytosol)
   Genes: ack:C380_15930 or pna:Pnap_4151

4. biphenyl,NADH:oxygen oxidoreductase (2,3-hydroxylating) (rxn03576_c), EC 1.14.12.18
   NADPH + O2 + H+ + Biphenyl → NADP + cis-2,3-Dihydro-2,3-dihydroxybiphenyl  (cytosol)
   Genes: ack:C380_15930 or pna:Pnap_4151